A KEGG organism pathway
Organism: Bartonella quintana Toulouse (Prokaryotes > Bacteria > Alphaproteobacteria > Bartonella)
Projected from a reference pathway through KEGG orthologs, so not all of it need apply to this organism.

Reactions:
Indole-3-acetaldehyde => Indole-3-acetate. Indole-3-acetaldehyde + NAD+ + H2O <=> Indole-3-acetate + NADH + H+ (R02678, EC 1.2.1.3). Catalysed by aldehyde dehydrogenase (NAD+): aldA (BQ02840).
2-Oxoadipate => Glutaryl-CoA. 2-Oxoadipate + CoA + NAD+ <=> Glutaryl-CoA + CO2 + NADH + H+ (R01933, EC 1.2.1.-). Catalysed by dihydrolipoyl dehydrogenase: pdhD1 (BQ13400), pdhD2 (BQ04940); 2-oxoglutarate dehydrogenase E2 component (dihydrolipoamide succinyltransferase): sucB (BQ13410).
5-Hydroxyindoleacetaldehyde => 5-Hydroxyindoleacetate. 5-Hydroxyindoleacetaldehyde + NAD+ + H2O <=> 5-Hydroxyindoleacetate + H+ + NADH (R04903, EC 1.2.1.3). Catalysed by aldehyde dehydrogenase (NAD+): aldA.

The pathway described above: Tryptophan metabolism - Bartonella quintana Toulouse
KEGG pathway bqu00380
Class: Metabolism > Amino acid metabolism
